AGORA2 Streptococcus agalactiae STIR CD 14: Reactions with no subsystem
Organism: Streptococcus agalactiae STIR CD 14
13 reactions and 18 genes.

- ADP [cytosol] + 4 H+ [extracellular space] + phosphate [cytosol] => ATP [cytosol] + H2O [cytosol] + 3 H+ [cytosol]. ATP synthase (four protons for one ATP) (EC 3.6.3.14), encoded by SAG0124_RS116085 and SAG0124_RS116075 and (SAG0124_RS116095 or WP_000068054.1) and SAG0124_RS116080 and unknown genes and SAG0124_RS116090 and unknown gene.
- 2 H+ [cytosol] + 0.5 O2 [cytosol] + Ubiquinol-8 [cytosol] => H2O [cytosol] + 2 H+ [extracellular space] + Ubiquinone-8 [cytosol]. cytochrome oxidase bd (ubiquinol-8: 2 protons) (EC 1.10.3.14), encoded by 1154848.3.1634.peg or 1154848.3.1635.peg.
- H+ + NADH + Riboflavin => NAD+ + Reduced riboflavin in the cytosol. flavin reductase (NAD) (EC 1.5.1.36, 1.5.1.41), encoded by SAG0124_RS114355.
- Reduced ferredoxin + NADP+ <=> Oxidized ferredoxin + H+ + NADPH in the cytosol. ferredoxin oxidoreductase (EC 1.18.1.2), encoded by WP_017647816.1.
- Hydrogen [cytosol] + 2 H+ [cytosol] + Ubiquinone-8 [cytosol] => 2 H+ [extracellular space] + Ubiquinol-8 [cytosol]. hydrogenase (ubiquinone-8: 2 protons) (EC 1.12.99.6), encoded by unknown genes and (SAG0124_RS113205 or WP_000151500.1) and unknown genes.
- H+ + NADH + Ubiquinone-8 => NAD+ + Ubiquinol-8 in the cytosol. NADH dehydrogenase (ubiquinone-8 ) (EC 1.6.5.3), encoded by SAG0124_RS113210 or QOR44_RS02615 or SAG0124_RS115570 or WP_000659009.1.
- 4.5 H+ [cytosol] + NADH [cytosol] + Ubiquinone-8 [cytosol] => 3.5 H+ [extracellular space] + NAD+ [cytosol] + Ubiquinol-8 [cytosol]. NADH dehydrogenase (ubiquinone-8 & 3.5 protons) (EC 1.6.5.3), encoded by nox or WP_000137253.1.
- 2-Demethylmenaquinone 8 [cytosol] + 3.8 H+ [cytosol] + NADH [cytosol] => 2-Demethylmenaquinol 8 [cytosol] + 2.8 H+ [extracellular space] + NAD+ [cytosol]. NADH dehydrogenase (demethylmenaquinone-8 & 2.8 protons) (EC 1.6.5.3), encoded by nox or WP_000137253.1.
- 2-Demethylmenaquinone 8 + H+ + NADH => 2-Demethylmenaquinol 8 + NAD+ in the cytosol. NADH dehydrogenase (demethylmenaquinone-8 & 0 protons) (EC 1.6.5.3), encoded by SAG0124_RS115570 or WP_000659009.1 or SAG0124_RS113210 or QOR44_RS02615.
- 2 H+ [cytosol] + Menaquinol 8 [cytosol] + 0.5 O2 [cytosol] => H2O [cytosol] + 2 H+ [extracellular space] + Menaquinone 8 [cytosol]. cytochrome oxidase bd (menaquinol-8: 2 protons) (EC 1.10.3.12), encoded by 1154848.3.1634.peg or 1154848.3.1635.peg.
- H+ + Menaquinone 8 + NADH => Menaquinol 8 + NAD+ in the cytosol. NADH dehydrogenase (menaquinone-8 & 0 protons) (EC 1.6.5.3), encoded by WP_000659009.1 or SAG0124_RS115570 or SAG0124_RS113210 or QOR44_RS02615.
- 3 H+ [cytosol] + Menaquinone 8 [cytosol] + NADH [cytosol] => 2 H+ [extracellular space] + Menaquinol 8 [cytosol] + NAD+ [cytosol]. NADH dehydrogenase (menaquinone-8 & 2 protons) (EC 1.6.5.3), encoded by nox or WP_000137253.1.
- 0.0079397 10-Formyltetrahydrofolate + 0.0079397 2-Demethylmenaquinone 8 + 0.0079397 5-Methyltetrahydrofolate + 0.0079397 acyl carrier protein + 0.0018061 Peptidoglycan polymer (n subunits) + 0.0079397 Adenosylcobalamin + 0.0018061 Anteisoheptadecanoyllipoteichoic acid (n=24), linked, unsubstituted + 0.0018061 Anteisoheptadecanoyllipoteichoic acid (n=24), linked, N-acetyl-D-glucosamine + 0.0018061 Anteisoheptadecanoyllipoteichoic acid (n=24), linked, D-alanine substituted + 0.0018061 Anteisoheptadecanoyllipoteichoic acid (n=24), linked, glucose substituted + 0.26756 L-alanine + 0.0079397 S-Adenosyl-L-methionine + 0.1934 L-arginine + 0.14833 L-asparagine + 0.14833 L-aspartate + 41.2914 ATP + 0.0079397 calcium(2+) + 0.0079397 Chloride + 0.0085871 cardiolipin (tetraoctadecanoyl, n-C18:0) + 0.0085871 cardiolipin (14-methyl-hexadecanoyl, anteiso-C17) + 0.0085871 cardiolipin (15-methyl-hexadecanoyl, iso-C17) + 0.0079397 CoA + 0.0079397 Co2+ + 0.026124 CTP + 0.0079397 Cu2+ + 0.056954 L-cysteine + 0.017417 dATP + 0.0094609 dCTP + 0.0094609 dGTP + DNA replication + 0.017417 dTTP + 0.0079397 FAD + 0.0079397 Fe2+ + 0.0079397 Fe3+ + 0.261 L-glutamine + 0.261 L-glutamate + 0.40933 Glycine + 0.0018061 glycerol teichoic acid (n=45), linked, unsubstituted + 0.0018061 glycerol teichoic acid (n=45), linked, D-ala substituted + 0.0018061 glycerol teichoic acid (n=45), linked, glucose substituted + 0.0079397 Reduced glutathione + 0.042403 GTP + 41.257 H+ + 0.081948 L-histidine + 0.0018061 Isoheptadecanoyllipoteichoic acid (n=24), linked, unsubstituted + 0.0018061 Isoheptadecanoyllipoteichoic acid (n=24), linked, N-acetyl-D-glucosamine + 0.0018061 Isoheptadecanoyllipoteichoic acid (n=24), linked, D-alanine substituted + 0.0018061 Isoheptadecanoyllipoteichoic acid (n=24), linked, glucose substituted + 0.27043 L-isoleucine + 0.0079397 potassium + 0.34746 L-leucine + 0.3237 L-lysine + 0.1135 L-methionine + 0.0079397 magnesium + 0.0079397 Mn2+ + 0.0079397 Menaquinone 8 + 0.0079397 NAD+ + 0.0079397 NADP+ + 0.0085871 phosphatidylethanolamine (dioctadecanoyl, n-C18:0) + 0.0085871 Phosphatidylethanolamine (14-methyl-hexadecanoyl, anteiso-C17) + 0.0085871 Phosphatidylethanolamine (15-methyl-hexadecanoyl, iso-C17) + 0.0085871 Phosphatidylglycerol (dioctadecanoyl, n-C18:0) + 0.0085871 Phosphatidylglycerol (14-methyl-hexadecanoyl, anteiso-C17) + 0.0085871 Phosphatidylglycerol (15-methyl-hexadecanoyl, iso-C17) + 0.17619 L-phenylalanine + 0.0079397 Protoheme + 0.16103 L-proline + Protein biosynthesis + 0.0079397 Putrescine + 0.0079397 Pyridoxal 5-phosphate + 0.0079397 Ubiquinone-8 + 0.0079397 Riboflavin + RNA transcription + 0.21675 L-serine + 0.0079397 Siroheme + 0.0079397 sulfate + 0.0079397 Spermidine + 0.0018061 Stearoyllipoteichoic acid (n=24), linked, unsubstituted + 0.0018061 Stearoyllipoteichoic acid (n=24), linked, N-acetyl-D-glucosamine + 0.0018061 Stearoyllipoteichoic acid (n=24), linked, D-alanine substituted + 0.0018061 Stearoyllipoteichoic acid (n=24), linked, glucose substituted + 0.0018061 minor teichoic acid (acetylgalactosamine glucose phosphate, n=30) + 0.0079397 5,6,7,8-Tetrahydrofolate + 0.0079397 Thiamine diphosphate + 0.18684 L-threonine + 0.054496 L-tryptophan + 0.11104 L-tyrosine + 0.0018061 Undecaprenyl diphosphate + 0.028225 UTP + 0.30772 L-valine + 0.0079397 Zinc => 0.0072242 Peptidoglycan polymer (n-1 subunits) + 41.257 ADP + 0.0079397 apoprotein + Produced biomass + 0.0079397 Cobinamide + 0.0079397 5,6-Dimethylbenzimidazole + 45.354 H2O + 41.2491 phosphate + 0.1849 Diphosphate in the cytosol. bio1, no gene assigned.

Genes: SAG0124_RS116085, SAG0124_RS116075, SAG0124_RS116095, WP_000068054.1, SAG0124_RS116080, SAG0124_RS116090, 1154848.3.1634.peg, 1154848.3.1635.peg, SAG0124_RS114355, WP_017647816.1, SAG0124_RS113205, WP_000151500.1, WP_000659009.1, SAG0124_RS115570, SAG0124_RS113210, QOR44_RS02615, nox, WP_000137253.1